# Cardiolipin Biosynthesis CL(a-13:0/19:0/20:0/i-20:0) (SMP0327867)

Organism: Mus musculus
Category: Metabolite Pathway / Metabolic

## Description
Cardiolipin (CL) is an important component of the inner mitochondrial membrane where it constitutes about 20% of the total lipid composition. It is essential for the optimal function of numerous enzymes that are involved in mitochondrial energy metabolism (Wikipedia). Cardiolipin biosynthesis occurs mainly in the mitochondria, but there also exists an alternative synthesis route for CDP-diacylglycerol that takes place in the endoplasmic reticulum. This second route may supplement this pathway. All membrane-localized enzymes are coloured dark green in the image. First, dihydroxyacetone phosphate (or glycerone phosphate) from glycolysis is used by the cytosolic enzyme glycerol-3-phosphate dehydrogenase [NAD(+)] to synthesize sn-glycerol 3-phosphate. Second, the mitochondrial outer membrane enzyme glycerol-3-phosphate acyltransferase esterifies an acyl-group to the sn-1 position of sn-glycerol 3-phosphate to form 1-acyl-sn-glycerol 3-phosphate (lysophosphatidic acid or LPA). Third, the enzyme 1-acyl-sn-glycerol-3-phosphate acyltransferase converts LPA into phosphatidic acid (PA or 1,2-diacyl-sn-glycerol 3-phosphate) by esterifying an acyl-group to the sn-2 position of the glycerol backbone. PA is then transferred to the inner mitochondrial membrane to continue cardiolipin synthesis. Fourth, magnesium-dependent phosphatidate cytidylyltransferase catalyzes the conversion of PA into CDP-diacylglycerol. Fifth, CDP-diacylglycerol--glycerol-3-phosphate 3-phosphatidyltransferase synthesizes phosphatidylglycerophosphate (PGP). Sixth, phosphatidylglycerophosphatase and protein-tyrosine phosphatase dephosphorylates PGP to form phosphatidylglycerol (PG). Last, cardiolipin synthase catalyzes the synthesis of cardiolipin by transferring a phosphatidyl group from a second CDP-diacylglycerol to PG. It requires a divalent metal cation cofactor.

## References
PMID 3027100, PMID 3755721, PMID 3015943, PMID 1721057, PMID 16682971, PMID 16141072